isoprene biosynthesis II (engineered) in an organism or community that the file does not name
Subsystem of Mada106 (Talon-Jost/SynCom), a genome-scale metabolic model of an organism or community that the file does not name. It holds 4 reactions and 7 genes.

1. Acetyl-CoA:acetyl-CoA C-acetyltransferase (rxn00178_c0), EC 2.3.1.16, 2.3.1.9
   2 Acetyl-CoA <-> CoA + Acetoacetyl-CoA  (cytosol)
   Genes: gnl_DSMZ_unitig_0_quiver_consensus_106268_105099 or gnl_DSMZ_unitig_0_quiver_consensus_1413812_1412655 or gnl_DSMZ_unitig_0_quiver_consensus_1456255_1457439 or gnl_DSMZ_unitig_0_quiver_consensus_39862_41064 or gnl_DSMZ_unitig_0_quiver_consensus_507328_508515

2. Isopentenyl-diphosphate delta3-delta2-isomerase (rxn00830_c0), EC 5.3.3.2
   Isopentenyldiphosphate <-> DMAPP  (cytosol)

3. butanoyl-CoA:acetyl-CoA C-butanoyltransferase (rxn00874_c0), EC 2.3.1.9, 2.3.1.16
   Acetyl-CoA + Butyryl-CoA <-> CoA + 3-Oxohexanoyl-CoA  (cytosol)
   Genes: gnl_DSMZ_unitig_0_quiver_consensus_1456255_1457514 or gnl_DSMZ_unitig_0_quiver_consensus_2229361_2230407

4. Isopentenyl phosphate isomerase (rxn13773_c0), EC 5.3.3.2
   Isopentenyl phosphate <-> DMAP  (cytosol)